Pathway: 2-Oxocarboxylic acid metabolism - Actomonas aquatica
KEGG pathway aaqw01210
Organism: Actomonas aquatica (Prokaryotes > Bacteria > Verrucomicrobiota > Actomonas)
Projected from a reference pathway through KEGG orthologs, so not all of it need apply to this organism.
Only part of this genome's gene assignments is listed here.
Class: Pathway map

2-Oxocarboxylic acids, also called 2-oxo acids and alpha-keto acids, are the most elementary set of metabolites that includes pyruvate (2-oxopropanoate), 2-oxobutanoate, oxaloacetate (2-oxosuccinate) and 2-oxoglutarate. This diagram illustrates the architecture of chain extension and modification reaction modules for 2-oxocarboxylic acids. The chain extension module RM001 is a tricarboxylic pathway where acetyl-CoA derived carbon is used to extend the chain length by one. The chain modification modules RM002 (including RM032) and RM033, together with a reductive amination step (RC00006 or RC00036), generate basic and branched-chain amino acids, respectively. The modification module RM030 is used in the biosynthesis of glucosinolates, a class of plant secondary metabolites, for conversion to oxime followed by addition of thio-glucose moiety. Furthermore, the chain extension from 2-oxoadipate to 2-oxosuberate is followed by coenzyme B biosynthesis in methonogenic archaea.

Valine/isoleucine biosynthesis, pyruvate => valine / 2-oxobutanoate => isoleucine (module M00019, complete in this genome):
1) Pyruvate => (S)-2-Acetolactate. (S)-2-Acetolactate + CO2 <=> 2 Pyruvate (R00226, EC 2.2.1.6). Catalysed by acetolactate synthase I/III small subunit: ilvN (K1X11_003000).
2) (S)-2-Acetolactate <=> 3-Hydroxy-3-methyl-2-oxobutanoic acid (R05071, EC 1.1.1.86). Catalysed by ketol-acid reductoisomerase: ilvC (K1X11_002995).
3) 3-Hydroxy-3-methyl-2-oxobutanoic acid => (R)-2,3-Dihydroxy-3-methylbutanoate. (R)-2,3-Dihydroxy-3-methylbutanoate + NADP+ <=> 3-Hydroxy-3-methyl-2-oxobutanoic acid + NADPH + H+ (R04440, EC 1.1.1.86). Catalysed by ketol-acid reductoisomerase: ilvC.
Alternative to steps 2-3: (S)-2-Acetolactate => (R)-2,3-Dihydroxy-3-methylbutanoate. (R)-2,3-Dihydroxy-3-methylbutanoate + NADP+ <=> (S)-2-Acetolactate + NADPH + H+ (R04439, EC 1.1.1.86). Catalysed by ketol-acid reductoisomerase: ilvC.
4) (R)-2,3-Dihydroxy-3-methylbutanoate => 3-Methyl-2-oxobutanoic acid. (R)-2,3-Dihydroxy-3-methylbutanoate <=> 3-Methyl-2-oxobutanoic acid + H2O (R04441, EC 4.2.1.9). Catalysed by dihydroxy-acid dehydratase: ilvD (K1X11_001255).
5) 3-Methyl-2-oxobutanoic acid <=> L-Valine. L-Valine + 2-Oxoglutarate <=> 3-Methyl-2-oxobutanoic acid + L-Glutamate (R01214, EC 2.6.1.42). Catalysed by branched-chain amino acid aminotransferase: ilvE (K1X11_001910), K1X11_004350, K1X11_015720.
6) New starting compound: 2-Oxobutanoate => (S)-2-Aceto-2-hydroxybutanoate. Pyruvate + 2-Oxobutanoate <=> (S)-2-Aceto-2-hydroxybutanoate + CO2 (R08648, EC 2.2.1.6). Catalysed by acetolactate synthase I/III small subunit: ilvN.
7) (S)-2-Aceto-2-hydroxybutanoate <=> (R)-3-Hydroxy-3-methyl-2-oxopentanoate (R05069, EC 1.1.1.86). Catalysed by ketol-acid reductoisomerase: ilvC.
8) (R)-3-Hydroxy-3-methyl-2-oxopentanoate => (R)-2,3-Dihydroxy-3-methylpentanoate. (R)-2,3-Dihydroxy-3-methylpentanoate + NADP+ <=> (R)-3-Hydroxy-3-methyl-2-oxopentanoate + NADPH + H+ (R05068, EC 1.1.1.86). Catalysed by ketol-acid reductoisomerase: ilvC.
9) (R)-2,3-Dihydroxy-3-methylpentanoate => (S)-3-Methyl-2-oxopentanoic acid. (R)-2,3-Dihydroxy-3-methylpentanoate <=> (S)-3-Methyl-2-oxopentanoic acid + H2O (R05070, EC 4.2.1.9). Catalysed by dihydroxy-acid dehydratase: ilvD.
10) (S)-3-Methyl-2-oxopentanoic acid <=> L-Isoleucine. L-Isoleucine + 2-Oxoglutarate <=> (S)-3-Methyl-2-oxopentanoic acid + L-Glutamate (R02199, EC 2.6.1.42). Catalysed by branched-chain amino acid aminotransferase: ilvE, K1X11_004350, K1X11_015720.

Citrate cycle, first carbon oxidation, oxaloacetate => 2-oxoglutarate (module M00010, complete in this genome):
1) Oxaloacetate + Acetyl-CoA => Citrate. Reaction R00351.
2) Citrate => Isocitrate. Citrate <=> cis-Aconitate + H2O (R01325, EC 4.2.1.3). Catalysed by aconitate hydratase A / 2-methylisocitrate dehydratase: K1X11_023125. Then: Isocitrate <=> cis-Aconitate + H2O (R01900, EC 4.2.1.3). Catalysed by aconitate hydratase A / 2-methylisocitrate dehydratase: K1X11_023125. Alternatively: Citrate <=> Isocitrate (R01324, EC 4.2.1.3). Catalysed by aconitate hydratase A / 2-methylisocitrate dehydratase: K1X11_023125.
3) Isocitrate => 2-Oxoglutarate. Isocitrate + NADP+ <=> Oxalosuccinate + NADPH + H+ (R01899, EC 1.1.1.42). Catalysed by isocitrate dehydrogenase: K1X11_001080. Then: Oxalosuccinate <=> 2-Oxoglutarate + CO2 (R00268, EC 1.1.1.42). Catalysed by isocitrate dehydrogenase: K1X11_001080. Alternatively: Isocitrate + NADP+ <=> 2-Oxoglutarate + CO2 + NADPH + H+ (R00267, EC 1.1.1.42). Catalysed by isocitrate dehydrogenase: K1X11_001080.

Ornithine biosynthesis, glutamate => ornithine (module M00028, complete in this genome):
1) L-Glutamate => N-Acetyl-L-glutamate. Acetyl-CoA + L-Glutamate <=> CoA + N-Acetyl-L-glutamate (R00259, EC 2.3.1.1). Catalysed by glutamate N-acetyltransferase / amino-acid N-acetyltransferase: K1X11_010175; amino-acid N-acetyltransferase: argA (K1X11_004020).
2) N-Acetyl-L-glutamate => N-Acetyl-L-glutamate 5-phosphate. ATP + N-Acetyl-L-glutamate <=> ADP + N-Acetyl-L-glutamate 5-phosphate (R02649, EC 2.7.2.8). Catalysed by acetylglutamate kinase: argB (K1X11_010170).
3) N-Acetyl-L-glutamate 5-phosphate => N-Acetyl-L-glutamate 5-semialdehyde. N-Acetyl-L-glutamate 5-semialdehyde + Orthophosphate + NADP+ <=> N-Acetyl-L-glutamate 5-phosphate + NADPH + H+ (R03443, EC 1.2.1.38). Catalysed by N-acetyl-gamma-glutamyl-phosphate reductase: argC (K1X11_010520).
4) N-Acetyl-L-glutamate 5-semialdehyde => N-Acetylornithine. N-Acetylornithine + 2-Oxoglutarate <=> N-Acetyl-L-glutamate 5-semialdehyde + L-Glutamate (R02283, EC 2.6.1.11). Catalysed by acetylornithine/N-succinyldiaminopimelate aminotransferase: K1X11_010165.
5) N-Acetylornithine => L-Ornithine. N-Acetylornithine + L-Glutamate <=> L-Ornithine + N-Acetyl-L-glutamate (R02282, EC 2.3.1.35). Catalysed by glutamate N-acetyltransferase / amino-acid N-acetyltransferase: K1X11_010175.

Leucine biosynthesis, 2-oxoisovalerate => 2-oxoisocaproate (module M00432, complete in this genome):
1) 3-Methyl-2-oxobutanoic acid + Acetyl-CoA => alpha-Isopropylmalate. alpha-Isopropylmalate + CoA <=> Acetyl-CoA + 3-Methyl-2-oxobutanoic acid + H2O (R01213, EC 2.3.3.13). Catalysed by 2-isopropylmalate synthase: cimA (K1X11_004695), leuA (K1X11_007555).
2) alpha-Isopropylmalate => (2R,3S)-3-Isopropylmalate. alpha-Isopropylmalate <=> 2-Isopropylmaleate + H2O (R03968, EC 4.2.1.33). Catalysed by 3-isopropylmalate/(R)-2-methylmalate dehydratase large subunit: leuC (K1X11_000980); 3-isopropylmalate/(R)-2-methylmalate dehydratase small subunit: leuD (K1X11_000985). Then: (2R,3S)-3-Isopropylmalate <=> 2-Isopropylmaleate + H2O (R04001, EC 4.2.1.33). Catalysed by 3-isopropylmalate/(R)-2-methylmalate dehydratase large subunit: leuC; 3-isopropylmalate/(R)-2-methylmalate dehydratase small subunit: leuD.
3) (2R,3S)-3-Isopropylmalate => 4-Methyl-2-oxopentanoate. (2R,3S)-3-Isopropylmalate + NAD+ <=> (2S)-2-Isopropyl-3-oxosuccinate + NADH + H+ (R04426, EC 1.1.1.85). Catalysed by 3-isopropylmalate dehydrogenase: leuB (K1X11_002035). Then: 4-Methyl-2-oxopentanoate + CO2 <=> (2S)-2-Isopropyl-3-oxosuccinate (R01652). Non-enzymatic.

Pyruvate oxidation, pyruvate => acetyl-CoA (module M00307, complete in this genome):
1) Pyruvate + Thiamin diphosphate => 2-(alpha-Hydroxyethyl)thiamine diphosphate. Pyruvate + Thiamin diphosphate <=> 2-(alpha-Hydroxyethyl)thiamine diphosphate + CO2 (R00014, EC 1.2.4.1, 2.2.1.6). Catalysed by pyruvate dehydrogenase E1 component subunit alpha: pdhA (K1X11_023155); pyruvate dehydrogenase E1 component subunit beta: K1X11_023150; acetolactate synthase I/III small subunit: ilvN.
2) 2-(alpha-Hydroxyethyl)thiamine diphosphate + Enzyme N6-(lipoyl)lysine <=> [Dihydrolipoyllysine-residue acetyltransferase] S-acetyldihydrolipoyllysine + Thiamin diphosphate (R03270, EC 1.2.4.1). Catalysed by pyruvate dehydrogenase E1 component subunit alpha: pdhA; pyruvate dehydrogenase E1 component subunit beta: K1X11_023150.
3) [Dihydrolipoyllysine-residue acetyltransferase] S-acetyldihydrolipoyllysine => Acetyl-CoA + Enzyme N6-(dihydrolipoyl)lysine. Acetyl-CoA + Enzyme N6-(dihydrolipoyl)lysine <=> CoA + [Dihydrolipoyllysine-residue acetyltransferase] S-acetyldihydrolipoyllysine (R02569, EC 2.3.1.12). Catalysed by pyruvate dehydrogenase E2 component (dihydrolipoyllysine-residue acetyltransferase): K1X11_023145.
Alternative to steps 1-3: Pyruvate => Acetyl-CoA. Pyruvate + CoA + NAD+ <=> Acetyl-CoA + CO2 + NADH + H+ (R00209, EC 1.2.1.104). Catalysed by pyruvate dehydrogenase E1 component subunit alpha: pdhA; pyruvate dehydrogenase E1 component subunit beta: K1X11_023150; dihydrolipoyl dehydrogenase: lpdA (K1X11_004460), lpdA (K1X11_008665); pyruvate dehydrogenase E2 component (dihydrolipoyllysine-residue acetyltransferase): K1X11_023145. Alternatively: 2 Reduced ferredoxin + Acetyl-CoA + CO2 + 2 H+ <=> 2 Oxidized ferredoxin + Pyruvate + CoA (R01196, EC 1.2.7.1, 1.2.7.11). Catalysed by 2-oxoglutarate/2-oxoacid ferredoxin oxidoreductase subunit alpha: K1X11_020620; 2-oxoglutarate/2-oxoacid ferredoxin oxidoreductase subunit beta: K1X11_020615; pyruvate-ferredoxin/flavodoxin oxidoreductase: K1X11_009765. Alternatively: Pyruvate + CoA + Oxidized flavodoxin <=> Acetyl-CoA + CO2 + Reduced flavodoxin (R10866, EC 1.2.8.1). Catalysed by pyruvate-ferredoxin/flavodoxin oxidoreductase: K1X11_009765.
4) Enzyme N6-(dihydrolipoyl)lysine => Enzyme N6-(lipoyl)lysine. Enzyme N6-(dihydrolipoyl)lysine + NAD+ <=> Enzyme N6-(lipoyl)lysine + NADH + H+ (R07618, EC 1.8.1.4). Catalysed by dihydrolipoyl dehydrogenase: lpdA.

Isoleucine biosynthesis, pyruvate => 2-oxobutanoate (module M00535, partly present):
1) Pyruvate => (R)-2-Methylmalate. Reaction R07399.
2) (R)-2-Methylmalate => 2-Methylmaleate. (R)-2-Methylmalate <=> 2-Methylmaleate + H2O (R03896, EC 4.2.1.35). Catalysed by 3-isopropylmalate/(R)-2-methylmalate dehydratase large subunit: leuC; 3-isopropylmalate/(R)-2-methylmalate dehydratase small subunit: leuD.
3) 2-Methylmaleate => D-erythro-3-Methylmalate. 2-Methylmaleate + H2O <=> D-erythro-3-Methylmalate (R03898, EC 4.2.1.35). Catalysed by 3-isopropylmalate/(R)-2-methylmalate dehydratase large subunit: leuC; 3-isopropylmalate/(R)-2-methylmalate dehydratase small subunit: leuD.
4) D-erythro-3-Methylmalate => 2-Oxobutanoate. 2-Oxobutanoate + CO2 + NADH + H+ <=> D-erythro-3-Methylmalate + NAD+ (R00994, EC 1.1.1.85). Catalysed by 3-isopropylmalate dehydrogenase: leuB.

Further reactions:
L-Aspartate => 4-Phospho-L-aspartate. ATP + L-Aspartate <=> ADP + 4-Phospho-L-aspartate (R00480, EC 2.7.2.4). Catalysed by aspartate kinase: K1X11_005915.
4-Phospho-L-aspartate => L-Aspartate 4-semialdehyde. L-Aspartate 4-semialdehyde + Orthophosphate + NADP+ <=> 4-Phospho-L-aspartate + NADPH + H+ (R02291, EC 1.2.1.11). Catalysed by aspartate-semialdehyde dehydrogenase: K1X11_003010.
Links 2-Oxoglutarate + L-Phenylalanine and L-Glutamate + Phenylpyruvate. L-Phenylalanine + 2-Oxoglutarate <=> Phenylpyruvate + L-Glutamate (R00694, EC 2.6.1.1). Catalysed by aspartate aminotransferase: K1X11_006230.
Links 2-Oxoglutarate + L-Tyrosine and L-Glutamate + 3-(4-Hydroxyphenyl)pyruvate. L-Tyrosine + 2-Oxoglutarate <=> 3-(4-Hydroxyphenyl)pyruvate + L-Glutamate (R00734, EC 2.6.1.1). Catalysed by aspartate aminotransferase: K1X11_006230.
2-Oxoglutarate => Succinyl-CoA. 2 Reduced ferredoxin + Succinyl-CoA + CO2 + 2 H+ <=> 2 Oxidized ferredoxin + 2-Oxoglutarate + CoA (R01197, EC 1.2.7.11, 1.2.7.3). Catalysed by 2-oxoglutarate/2-oxoacid ferredoxin oxidoreductase subunit alpha: K1X11_020620; 2-oxoglutarate/2-oxoacid ferredoxin oxidoreductase subunit beta: K1X11_020615.
2-Oxoglutarate => Succinyl-CoA. 2-Oxoglutarate + CoA + NAD+ <=> Succinyl-CoA + CO2 + NADH + H+ (R08549, EC 1.2.1.105). Catalysed by 2-oxoglutarate dehydrogenase E1 component: K1X11_008655; dihydrolipoyl dehydrogenase: lpdA; 2-oxoglutarate dehydrogenase E2 component (dihydrolipoamide succinyltransferase): odhB (K1X11_008660).
2-Oxoadipate => Glutaryl-CoA. 2-Oxoadipate + CoA + NAD+ <=> Glutaryl-CoA + CO2 + NADH + H+ (R01933, EC 1.2.1.-). Catalysed by dihydrolipoyl dehydrogenase: lpdA; 2-oxoglutarate dehydrogenase E2 component (dihydrolipoamide succinyltransferase): odhB.
2-Oxoadipate <=> L-2-Aminoadipate. L-2-Aminoadipate + 2-Oxoglutarate <=> 2-Oxoadipate + L-Glutamate (R01939, EC 2.6.1.39). Catalysed by 2-aminoadipate transaminase: K1X11_004375.
3-Methyl-2-oxobutanoic acid => 2-Methylpropanoyl-CoA. 3-Methyl-2-oxobutanoic acid + CoA + NAD+ <=> 2-Methylpropanoyl-CoA + CO2 + NADH + H+ (R01210, EC 1.2.1.25). Catalysed by dihydrolipoyl dehydrogenase: lpdA; 2-oxoisovalerate dehydrogenase E1 component: K1X11_008075.
2-Oxobutanoate <=> (S)-2-Aminobutanoate. (S)-2-Aminobutanoate + 2-Oxoglutarate <=> 2-Oxobutanoate + L-Glutamate (R10991, EC 2.6.1.42). Catalysed by branched-chain amino acid aminotransferase: ilvE, K1X11_004350, K1X11_015720.
(S)-3-Methyl-2-oxopentanoic acid => (S)-2-Methylbutanoyl-CoA. (S)-3-Methyl-2-oxopentanoic acid + CoA + NAD+ <=> (S)-2-Methylbutanoyl-CoA + CO2 + NADH + H+ (R03171, EC 1.2.1.25). Catalysed by dihydrolipoyl dehydrogenase: lpdA; 2-oxoisovalerate dehydrogenase E1 component: K1X11_008075.
Oxaloacetate <=> L-Aspartate. L-Aspartate + 2-Oxoglutarate <=> Oxaloacetate + L-Glutamate (R00355, EC 2.6.1.1). Catalysed by aspartate aminotransferase: K1X11_006230.
alpha-Isopropylmalate => (2R,3S)-3-Isopropylmalate. (2R,3S)-3-Isopropylmalate <=> alpha-Isopropylmalate (R10170, EC 4.2.1.33). Catalysed by 3-isopropylmalate/(R)-2-methylmalate dehydratase large subunit: leuC; 3-isopropylmalate/(R)-2-methylmalate dehydratase small subunit: leuD.
(2R,3S)-3-Isopropylmalate => 4-Methyl-2-oxopentanoate. (2R,3S)-3-Isopropylmalate + NAD+ <=> 4-Methyl-2-oxopentanoate + CO2 + NADH + H+ (R10052, EC 1.1.1.85). Catalysed by 3-isopropylmalate dehydrogenase: leuB.
4-Methyl-2-oxopentanoate <=> L-Leucine. L-Leucine + 2-Oxoglutarate <=> 4-Methyl-2-oxopentanoate + L-Glutamate (R01090, EC 2.6.1.42). Catalysed by branched-chain amino acid aminotransferase: ilvE, K1X11_004350, K1X11_015720.
4-Methyl-2-oxopentanoate => 3-Methylbutanoyl-CoA. 4-Methyl-2-oxopentanoate + CoA + NAD+ <=> 3-Methylbutanoyl-CoA + CO2 + NADH + H+ (R01651, EC 1.2.1.25). Catalysed by dihydrolipoyl dehydrogenase: lpdA; 2-oxoisovalerate dehydrogenase E1 component: K1X11_008075.
L-Alanine <=> Pyruvate. L-Alanine + Glyoxylate <=> Pyruvate + Glycine (R00369, EC 2.6.1.-). Catalysed by 2-aminoadipate transaminase: K1X11_004375.
2-(2'-Methylthio)ethylmalic acid <=> 3-(2'-Methylthio)ethylmalic acid (R08620, EC 4.2.1.170). Catalysed by 3-isopropylmalate/(R)-2-methylmalate dehydratase large subunit: leuC.
Links 2-Oxo-5-methylthiopentanoic acid and Homomethionine. 2-Oxo-5-methylthiopentanoic acid + L-Amino acid <=> Homomethionine + 2-Oxo acid (R08622, EC 2.6.1.-). Catalysed by branched-chain amino acid aminotransferase: ilvE, K1X11_004350, K1X11_015720.
2-(3'-Methylthio)propylmalic acid <=> 3-(3'-Methylthio)propylmalic acid (R08624, EC 4.2.1.170). Catalysed by 3-isopropylmalate/(R)-2-methylmalate dehydratase large subunit: leuC.
Links 2-Oxo-6-methylthiohexanoic acid and Dihomomethionine. 2-Oxo-6-methylthiohexanoic acid + L-Amino acid <=> Dihomomethionine + 2-Oxo acid (R08626, EC 2.6.1.-). Catalysed by branched-chain amino acid aminotransferase: ilvE, K1X11_004350, K1X11_015720.
2-(4'-Methylthio)butylmalic acid <=> 3-(4'-Methylthio)butylmalic acid (R08628, EC 4.2.1.170). Catalysed by 3-isopropylmalate/(R)-2-methylmalate dehydratase large subunit: leuC.
2-(5'-Methylthio)pentylmalic acid <=> 3-(5'-Methylthio)pentylmalic acid (R08634, EC 4.2.1.170). Catalysed by 3-isopropylmalate/(R)-2-methylmalate dehydratase large subunit: leuC.
2-(6'-Methylthio)hexylmalic acid <=> 3-(6'-Methylthio)hexylmalic acid (R08641, EC 4.2.1.170). Catalysed by 3-isopropylmalate/(R)-2-methylmalate dehydratase large subunit: leuC.
2-(7'-Methylthio)heptylmalic acid <=> 3-(7'-Methylthio)heptylmalic acid (R08645, EC 4.2.1.170). Catalysed by 3-isopropylmalate/(R)-2-methylmalate dehydratase large subunit: leuC.

Modules complete in this genome:
Valine/isoleucine biosynthesis, pyruvate => valine / 2-oxobutanoate => isoleucine (M00019)
Ornithine biosynthesis, glutamate => ornithine (M00028)
Citrate cycle, first carbon oxidation, oxaloacetate => 2-oxoglutarate (M00010)
Citrate cycle, second carbon oxidation, 2-oxoglutarate => oxaloacetate (M00011)
Leucine biosynthesis, 2-oxoisovalerate => 2-oxoisocaproate (M00432)
Pyruvate oxidation, pyruvate => acetyl-CoA (M00307)
